A KEGG organism pathway
Organism: Zalophus californianus (California sea lion) (Eukaryotes > Animals > Mammals > Carnivora) (part 8 of 15)
The steps and any description are KEGG's general ones. This genome's genes are matched to them by orthology.

Further reactions
- 11-cis-Retinol <=> 11-cis-Retinyl palmitate. Palmitoylphosphatidylcholine + 11-cis-Retinol <=> 11-cis-Retinyl palmitate + 2-Acyl-sn-glycero-3-phosphocholine (R08389, EC 2.3.1.135). Catalysed by phosphatidylcholine-retinol O-acyltransferase: LRAT (113924803).
- Retinol <=> Retinal. Retinol + NADP+ <=> Retinal + NADPH + H+ (R08379, EC 1.1.1.300, 1.1.1.-). Catalysed by short-chain dehydrogenase/reductase 3: DHRS3 (113933963); dehydrogenase/reductase SDR family member 4: 113910299; retinol dehydrogenase 8: RDH8 (113916196); retinol dehydrogenase 10: RDH10 (113928663); retinol dehydrogenase 11: RDH11 (113908715); retinol dehydrogenase 12: RDH12 (113909768); retinol dehydrogenase 13: RDH13 (113935847).
- Links Retinol and Retinyl ester. Phosphatidylcholine + Retinol <=> 2-Acyl-sn-glycero-3-phosphocholine + Retinyl ester (R08387, EC 2.3.1.135). Catalysed by phosphatidylcholine-retinol O-acyltransferase: LRAT.
- CoA <=> Acyl-carrier protein. CoA + Apo-[acyl-carrier protein] <=> Adenosine 3',5'-bisphosphate + Acyl-carrier protein (R01625, EC 2.7.8.-). Catalysed by 4'-phosphopantetheinyl transferase: AASDHPPT (113914523).
- Pantetheine 4'-phosphate <=> Dephospho-CoA. Dephospho-CoA + H2O <=> Pantetheine 4'-phosphate + AMP (R03036, EC 3.6.1.9). Catalysed by ectonucleotide pyrophosphatase/phosphodiesterase family member 1/3: ENPP3 (113927510), ENPP1 (113927526).
- Acetyl-CoA <=> Malonyl-CoA. Malonyl-CoA <=> Acetyl-CoA + CO2 (R00233, EC 4.1.1.9). Catalysed by malonyl-CoA decarboxylase: MLYCD (113935465).
- Malonyl-CoA <=> Very-long-chain 3-oxoacyl-CoA. Very-long-chain acyl-CoA + Malonyl-CoA <=> Very-long-chain 3-oxoacyl-CoA + CO2 + CoA (R10825, EC 2.3.1.199). Catalysed by elongation of very long chain fatty acids protein 6: 113918343, ELOVL6; elongation of very long chain fatty acids protein 2: ELOVL2 (113927700); elongation of very long chain fatty acids protein 5: ELOVL5 (113926511); elongation of very long chain fatty acids protein 1: ELOVL1 (113933660); elongation of very long chain fatty acids protein 3: ELOVL3 (113923466); elongation of very long chain fatty acids protein 4: ELOVL4 (113927467); elongation of very long chain fatty acids protein 7: ELOVL7 (113929056).
- Acetoacetyl-CoA <=> Acetoacetate. Succinyl-CoA + Acetoacetate <=> Succinate + Acetoacetyl-CoA (R00410, EC 2.8.3.5). Catalysed by 3-oxoacid CoA-transferase: OXCT2 (113915781), OXCT1 (113929309).
- Acetoacetyl-CoA <=> Acetoacetate. ATP + Acetoacetate + CoA <=> AMP + Diphosphate + Acetoacetyl-CoA (R01357, EC 6.2.1.16). Catalysed by acetoacetyl-CoA synthetase: AACS (113912493).
- Cholesterol <=> Cholesterol sulfate. Cholesterol + Sulfate <=> Cholesterol sulfate + H2O (R08941, EC 3.1.6.2). Catalysed by steryl-sulfatase: STS (113930607).
- Cholesterol <=> Cholesterol sulfate. Cholesterol + 3'-Phosphoadenylyl sulfate <=> Cholesterol sulfate + Adenosine 3',5'-bisphosphate (R08977, EC 2.8.2.2). Catalysed by alcohol sulfotransferase: SULT2B1 (113936092).
- 3alpha,7alpha-Dihydroxy-5beta-cholestane <=> 3alpha,7alpha,12alpha-Trihydroxy-5beta-cholestane. 3alpha,7alpha-Dihydroxy-5beta-cholestane + [Reduced NADPH---hemoprotein reductase] + Oxygen <=> 3alpha,7alpha,12alpha-Trihydroxy-5beta-cholestane + [Oxidized NADPH---hemoprotein reductase] + H2O (R07204, EC 1.14.14.139). Catalysed by sterol 12-alpha-hydroxylase: 113917882.
- Chenodeoxycholoyl-CoA <=> Chenodeoxycholate. Chenodeoxycholoyl-CoA + AMP + Diphosphate <=> Chenodeoxycholate + CoA + ATP (R08743, EC 6.2.1.7). Catalysed by solute carrier family 27 (fatty acid transporter), member 5: SLC27A5.
- Episterol <=> 5,7,24(28)-Ergostatrienol. Episterol + 2 Ferrocytochrome b5 + Oxygen + 2 H+ <=> 5,7,24(28)-Ergostatrienol + 2 Ferricytochrome b5 + 2 H2O (R07505). Catalysed by Delta7-sterol 5-desaturase: SC5D.
- 24-Methylenecholesterol <=> 24-epi-Campesterol. 24-Methylenecholesterol + NADPH + H+ <=> 24-epi-Campesterol + NADP+ (R11096, EC 1.3.1.-). Catalysed by Delta24-sterol reductase: DHCR24.
- beta-Alanine <=> beta-Alanyl-L-lysine. ATP + L-Lysine + beta-Alanine <=> ADP + Orthophosphate + beta-Alanyl-L-lysine (R00910, EC 6.3.2.11). Catalysed by carnosine synthase: CARNS1 (113914532).
- beta-Alanine <=> Carnosine. ATP + L-Histidine + beta-Alanine <=> ADP + Orthophosphate + Carnosine (R01164, EC 6.3.2.11). Catalysed by carnosine synthase: CARNS1.
- Carnosine <=> beta-Alanyl-N(pi)-methyl-L-histidine. S-Adenosyl-L-methionine + Carnosine <=> S-Adenosyl-L-homocysteine + beta-Alanyl-N(pi)-methyl-L-histidine (R02144, EC 2.1.1.22). Catalysed by carnosine N-methyltransferase: CARNMT1 (113934385).
- beta-Alanine <=> Carnosine. Carnosine + H2O <=> beta-Alanine + L-Histidine (R01166, EC 3.4.13.18, 3.4.13.20). Catalysed by beta-Ala-His dipeptidase: CNDP1 (113912534); cytosolic nonspecific dipeptidase: CNDP2 (113912663).
- beta-Alanine + N(pi)-Methyl-L-histidine <=> beta-Alanyl-N(pi)-methyl-L-histidine. ATP + N(pi)-Methyl-L-histidine + beta-Alanine <=> ADP + Orthophosphate + beta-Alanyl-N(pi)-methyl-L-histidine (R03286, EC 6.3.2.11). Catalysed by carnosine synthase: CARNS1.
- beta-Alanine + N(pi)-Methyl-L-histidine <=> beta-Alanyl-N(pi)-methyl-L-histidine. beta-Alanyl-N(pi)-methyl-L-histidine + H2O <=> beta-Alanine + N(pi)-Methyl-L-histidine (R03288, EC 3.4.13.20). Catalysed by beta-Ala-His dipeptidase: CNDP1.
- 3-Oxopropanoate <=> beta-Alanine. beta-Alanine + 2-Oxoglutarate <=> 3-Oxopropanoate + L-Glutamate (R00908, EC 2.6.1.19). Catalysed by 4-aminobutyrate aminotransferase / (S)-3-amino-2-methylpropionate transaminase: ABAT.
- Propanoyl-CoA <=> (S)-Methylmalonyl-CoA. (S)-Methylmalonyl-CoA <=> Propanoyl-CoA + CO2 (R00923, EC 4.1.1.-). Catalysed by ethylmalonyl-CoA/methylmalonyl-CoA decarboxylase: ECHDC1 (113926576).
- Methylmalonate <=> (R)-Methylmalonyl-CoA. Methylmalonate + CoA + ATP <=> (R)-Methylmalonyl-CoA + AMP + Diphosphate (R03383, EC 6.2.1.-). Catalysed by malonyl-CoA/methylmalonyl-CoA synthetase: ACSF3 (113936602).
- Propanoyl-CoA <=> 2-Methylacetoacetyl-CoA. Propanoyl-CoA + Acetyl-CoA <=> CoA + 2-Methylacetoacetyl-CoA (R00927, EC 2.3.1.16). Catalysed by acetyl-CoA acyltransferase 2: ACAA2; acetyl-CoA acyltransferase: 113910313, HADHB; acetyl-CoA acyltransferase 1: ACAA1.
- Propanoyl-CoA <=> Enzyme N6-(S-propyldihydrolipoyl)lysine. Propanoyl-CoA + Enzyme N6-(dihydrolipoyl)lysine <=> CoA + Enzyme N6-(S-propyldihydrolipoyl)lysine (R10998, EC 2.3.1.168). Catalysed by 2-oxoisovalerate dehydrogenase E2 component (dihydrolipoyl transacylase): DBT.
- 2,5-Dichloro-4-oxohex-2-enedioate <=> 2,5-Dichloro-carboxymethylenebut-2-en-4-olide. 2,5-Dichloro-carboxymethylenebut-2-en-4-olide + H2O <=> 2,5-Dichloro-4-oxohex-2-enedioate (R06835, EC 3.1.1.45). Catalysed by carboxymethylenebutenolidase: CMBL (113929913).
- L-Glutamate <=> L-Glutamine. L-Glutamine + H2O <=> L-Glutamate + Ammonia (R00256, EC 3.5.1.2, 6.3.5.5). Catalysed by glutaminase: GLS (113919575), GLS2 (113921829); carbamoyl-phosphate synthase / aspartate carbamoyltransferase / dihydroorotase: CAD.
- 2-Oxoglutaramate <=> 2-Oxoglutarate. 2-Oxoglutaramate + H2O <=> 2-Oxoglutarate + Ammonia (R00269, EC 3.5.1.3). Catalysed by omega-amidase: NIT2 (113918641).
- L-Glutamate <=> (S)-1-Pyrroline-5-carboxylate. (S)-1-Pyrroline-5-carboxylate + NAD+ + 2 H2O <=> L-Glutamate + NADH + H+ (R00707, EC 1.2.1.88). Catalysed by 1-pyrroline-5-carboxylate dehydrogenase: ALDH4A1.
- 2-Oxoglutarate <=> L-Glutamate. L-Glutamate + NAD+ + H2O <=> 2-Oxoglutarate + Ammonia + NADH + H+ (R00243, EC 1.4.1.3). Catalysed by glutamate dehydrogenase (NAD(P)+): GLUD1, 113924588.
- Glycine + 2-Oxoglutarate <=> Glyoxylate + L-Glutamate. Glycine + H2O + Oxygen <=> Glyoxylate + Ammonia + Hydrogen peroxide (R00366, EC 1.4.3.3). Catalysed by D-amino-acid oxidase: DAO (113913371).
- Glyoxylate <=> Glycolate. Glycolate + NADP+ <=> Glyoxylate + NADPH + H+ (R00465, EC 1.1.1.79). Catalysed by glyoxylate/hydroxypyruvate reductase: GRHPR.
- Glyoxylate <=> (4R)-4-Hydroxy-2-oxoglutarate. (4R)-4-Hydroxy-2-oxoglutarate <=> Pyruvate + Glyoxylate (R00471, EC 4.1.3.16). Catalysed by 4-hydroxy-2-oxoglutarate aldolase: HOGA1 (113919122).
- (4R)-4-Hydroxy-2-oxoglutarate <=> L-erythro-4-Hydroxyglutamate. L-erythro-4-Hydroxyglutamate + 2-Oxoglutarate <=> (4R)-4-Hydroxy-2-oxoglutarate + L-Glutamate (R05052, EC 2.6.1.1). Catalysed by aspartate aminotransferase, cytoplasmic: GOT1, GOT1L1; aspartate aminotransferase, mitochondrial: GOT2.
- L-erythro-4-Hydroxyglutamate <=> L-1-Pyrroline-3-hydroxy-5-carboxylate. L-1-Pyrroline-3-hydroxy-5-carboxylate + NAD+ + 2 H2O <=> L-erythro-4-Hydroxyglutamate + NADH + H+ (R04444, EC 1.2.1.88). Catalysed by 1-pyrroline-5-carboxylate dehydrogenase: ALDH4A1.
- L-erythro-4-Hydroxyglutamate <=> L-1-Pyrroline-3-hydroxy-5-carboxylate. L-1-Pyrroline-3-hydroxy-5-carboxylate + NADP+ + 2 H2O <=> L-erythro-4-Hydroxyglutamate + NADPH + H+ (R04445, EC 1.2.1.88). Catalysed by 1-pyrroline-5-carboxylate dehydrogenase: ALDH4A1.
- L-erythro-4-Hydroxyglutamate <=> L-4-Hydroxyglutamate semialdehyde. L-erythro-4-Hydroxyglutamate + NADH + H+ <=> L-4-Hydroxyglutamate semialdehyde + NAD+ + H2O (R05051, EC 1.2.1.88). Catalysed by 1-pyrroline-5-carboxylate dehydrogenase: ALDH4A1.
- L-Serine + Glyoxylate <=> Glycine + Hydroxypyruvate. L-Serine + Pyruvate <=> Hydroxypyruvate + L-Alanine (R00585, EC 2.6.1.51). Catalysed by alanine-glyoxylate transaminase / serine-glyoxylate transaminase / serine-pyruvate transaminase: AGXT.
- Pyridoxine <=> Pyridoxine phosphate. ATP + Pyridoxine <=> ADP + Pyridoxine phosphate (R01909, EC 2.7.1.35). Catalysed by pyridoxine kinase: PDXK (113916906).
- Pyridoxine <=> Pyridoxine phosphate. Pyridoxine + Orthophosphate <=> Pyridoxine phosphate + H2O (R01911, EC 3.1.3.74). Catalysed by pyridoxal phosphatase: PDXP (113922574); pyridoxal phosphate phosphatase PHOSPHO2: PHOSPHO2 (113919468).
- Hydroxypyruvate <=> 2-Hydroxy-3-oxopropanoate (R01394, EC 5.3.1.22). Catalysed by hydroxypyruvate isomerase: HYI (113927748).
- Glycine <=> L-2-Amino-3-oxobutanoic acid. Acetyl-CoA + Glycine <=> CoA + L-2-Amino-3-oxobutanoic acid (R00371, EC 2.3.1.29). Catalysed by glycine C-acetyltransferase: GCAT (113922078).
- Glycine <=> L-Threonine. L-Threonine <=> Glycine + Acetaldehyde (R00751, EC 4.1.2.48). Catalysed by threonine aldolase: 113938955.
- L-Threonine <=> L-2-Amino-3-oxobutanoic acid. L-Threonine + NAD+ <=> L-2-Amino-3-oxobutanoic acid + NADH + H+ (R01465, EC 1.1.1.103). Catalysed by threonine 3-dehydrogenase: 113918083, 113925110.
- L-Aspartate <=> N-Acetyl-L-aspartate. Acetyl-CoA + L-Aspartate <=> CoA + N-Acetyl-L-aspartate (R00487, EC 2.3.1.17). Catalysed by aspartate N-acetyltransferase: ASPNAT (113925352).
- L-Aspartate <=> N-Acetyl-L-aspartate. N-Acetyl-L-aspartate + H2O <=> Acetate + L-Aspartate (R00488, EC 3.5.1.15). Catalysed by aspartoacylase: ASPA (113939395).
- D-Aspartate <=> Oxaloacetate. D-Aspartate + H2O + Oxygen <=> Oxaloacetate + Ammonia + Hydrogen peroxide (R00359, EC 1.4.3.1). Catalysed by D-aspartate oxidase: DDO (113926192).
- Acetate <=> Acetyl-CoA. Acetyl-CoA + H2O <=> CoA + Acetate (R00227, EC 3.1.2.1). Catalysed by acetyl-CoA hydrolase: ACOT12 (113928716).
- Acetate <=> Acetyl adenylate. ATP + Acetate <=> Diphosphate + Acetyl adenylate (R00316, EC 6.2.1.1). Catalysed by acetyl-CoA synthetase: ACSS2, ACSS1.
- Acetyl adenylate <=> Acetyl-CoA. Acetyl adenylate + CoA <=> AMP + Acetyl-CoA (R00236, EC 6.2.1.1). Catalysed by acetyl-CoA synthetase: ACSS2, ACSS1.
- Acetaldehyde <=> Acetate. Acetaldehyde + NAD+ + H2O <=> Acetate + NADH + H+ (R00710, EC 1.2.1.3). Catalysed by aldehyde dehydrogenase (NAD+): ALDH2, 113917624, 113922238, ALDH1B1, ALDH16A1, ALDH3A2, 118356251, 118356790, 118357261; aldehyde dehydrogenase family 9 member A1: ALDH9A1; aldehyde dehydrogenase family 7 member A1: ALDH7A1.
- Acetaldehyde <=> Acetate. Acetaldehyde + NADP+ + H2O <=> Acetate + NADPH + H+ (R00711, EC 1.2.1.5). Catalysed by aldehyde dehydrogenase (NAD(P)+): ALDH3B1, ALDH3B2, ALDH3A1.
- Pyruvate <=> (R)-Lactate. (R)-Lactate + 2 Ferricytochrome c <=> Pyruvate + 2 Ferrocytochrome c + 2 H+ (R00197, EC 1.1.2.4). Catalysed by D-lactate dehydrogenase (cytochrome): LDHD (113936096).
- Acetyl phosphate <=> Acetate. Acetyl phosphate + H2O <=> Acetate + Orthophosphate (R00317, EC 3.6.1.7). Catalysed by acylphosphatase: ACYP1 (113908907), ACYP2 (113938069).
- Pyruvate <=> Acetyl-CoA. Pyruvate + CoA + NAD+ <=> Acetyl-CoA + CO2 + NADH + H+ (R00209, EC 1.2.1.104). Catalysed by pyruvate dehydrogenase E1 component subunit alpha: PDHA2 (113924972), PDHA1 (113930616); pyruvate dehydrogenase E1 component subunit beta: PDHB (113916646), 113924052; dihydrolipoyl dehydrogenase: DLD, 113929215; pyruvate dehydrogenase E2 component (dihydrolipoyllysine-residue acetyltransferase): DLAT (113913824).
- Pyruvate <=> (S)-Lactate. (S)-Lactate + NAD+ <=> Pyruvate + NADH + H+ (R00703, EC 1.1.1.27). Catalysed by L-lactate dehydrogenase: 113911447, 113911933, 113912746, LDHC (113914282), LDHAL6A (113914404), 113914583, 113915526, 113917155, 113920146, 113920457, 113922660, LDHB (113922720), 113924820, 113926696, 113929122, 113930284, 113932950, 113935360, 113935865, 113936454, 113937674, 118356035, 118356143, 118356248, 118356719, 118357194, 118357374.
- Pyruvate <=> L-Cysteine. L-Cysteine + H2O <=> Hydrogen sulfide + Pyruvate + Ammonia (R00782, EC 4.4.1.1, 4.4.1.13). Catalysed by kynurenine---oxoglutarate transaminase / cysteine-S-conjugate beta-lyase / glutamine---phenylpyruvate transaminase: KYAT1, KYAT3; cystathionine gamma-lyase: CTH.
- L-Cystine <=> Thiocysteine. L-Cystine + H2O <=> Pyruvate + Ammonia + Thiocysteine (R02408, EC 4.4.1.1, 4.4.1.13). Catalysed by kynurenine---oxoglutarate transaminase / cysteine-S-conjugate beta-lyase / glutamine---phenylpyruvate transaminase: KYAT1, KYAT3; cystathionine gamma-lyase: CTH.
- L-Cysteate <=> 3-Sulfopyruvate. L-Cysteate + 2-Oxoglutarate <=> 3-Sulfopyruvate + L-Glutamate (R02433, EC 2.6.1.1). Catalysed by aspartate aminotransferase, cytoplasmic: GOT1, GOT1L1; aspartate aminotransferase, mitochondrial: GOT2.
- Pyruvate <=> Mercaptopyruvate. Mercaptopyruvate + Thioredoxin <=> Hydrogen sulfide + Pyruvate + Thioredoxin disulfide (R03105, EC 2.8.1.2). Catalysed by thiosulfate/3-mercaptopyruvate sulfurtransferase: TST (113921739), MPST (113921740).
- Mercaptopyruvate <=> L-Cysteine. L-Cysteine + 2-Oxoglutarate <=> Mercaptopyruvate + L-Glutamate (R00895, EC 2.6.1.3). Catalysed by cysteine transaminase: CISD1 (113922477).
- 3-Sulfinylpyruvate <=> 3-Sulfino-L-alanine. 3-Sulfino-L-alanine + 2-Oxoglutarate <=> 3-Sulfinylpyruvate + L-Glutamate (R02619, EC 2.6.1.1). Catalysed by aspartate aminotransferase, cytoplasmic: GOT1, GOT1L1; aspartate aminotransferase, mitochondrial: GOT2.
- 3-Sulfino-L-alanine <=> L-Cysteine. L-Cysteine + Oxygen <=> 3-Sulfino-L-alanine (R00893, EC 1.13.11.20). Catalysed by cysteine dioxygenase: CDO1 (113929606).
- L-Cysteine + [Enzyme]-cysteine <=> [Enzyme]-S-sulfanylcysteine. [Enzyme]-cysteine + L-Cysteine <=> [Enzyme]-S-sulfanylcysteine + L-Alanine (R07460, EC 2.8.1.7). Catalysed by cysteine desulfurase: NFS1 (113937750).
- 3-Sulfino-L-alanine <=> Hypotaurine. 3-Sulfino-L-alanine <=> Hypotaurine + CO2 (R02466, EC 4.1.1.15, 4.1.1.29). Catalysed by glutamate decarboxylase: GAD1, GAD2; sulfinoalanine decarboxylase / aspartate 1-decarboxylase: GADL1, CSAD.
- Taurine <=> L-Cysteate. L-Cysteate <=> Taurine + CO2 (R01682, EC 4.1.1.15, 4.1.1.29). Catalysed by glutamate decarboxylase: GAD1, GAD2; sulfinoalanine decarboxylase / aspartate 1-decarboxylase: GADL1, CSAD.
- Hypotaurine <=> Taurine. Hypotaurine + NADPH + H+ + Oxygen <=> Taurine + NADP+ + H2O (R12959, EC 1.8.1.-). Catalysed by dimethylaniline monooxygenase (N-oxide forming) / hypotaurine monooxygenase: FMO5 (113930146), 113932594, FMO4 (113932815), FMO2 (113932817), 113932818.
- Mercaptopyruvate <=> L-Cysteine. L-Cysteine + 2-Oxoglutarate <=> Mercaptopyruvate + Glutamate (R00896, EC 2.6.1.1). Catalysed by aspartate aminotransferase, cytoplasmic: GOT1, GOT1L1; aspartate aminotransferase, mitochondrial: GOT2.
- Phosphoenolpyruvate <=> Pyruvate. Nucleoside triphosphate + Pyruvate <=> NDP + Phosphoenolpyruvate (R02320, EC 2.7.1.40). Catalysed by pyruvate kinase: PKM, 113922102, 113934729; pyruvate kinase isozymes R/L: PKLR.
- Oxaloacetate <=> L-Aspartate. L-Aspartate + H2O + Oxygen <=> Oxaloacetate + Ammonia + Hydrogen peroxide (R00357, EC 1.4.3.2). Catalysed by L-amino-acid oxidase: 113914518, IL4I1.
- 2-Oxoglutarate <=> Succinyl-CoA. 2-Oxoglutarate + CoA + NAD+ <=> Succinyl-CoA + CO2 + NADH + H+ (R08549, EC 1.2.1.105). Catalysed by 2-oxoglutarate dehydrogenase E1 component: OGDH, OGDHL; dihydrolipoyl dehydrogenase: DLD, 113929215; 2-oxoglutarate dehydrogenase E2 component (dihydrolipoamide succinyltransferase): DLST.
- D-Glutamate <=> D-Glutamine. D-Glutamine + H2O <=> D-Glutamate + Ammonia (R01579, EC 3.5.1.2). Catalysed by glutaminase: GLS, GLS2.
- D-Glutamate <=> 5-Oxo-D-proline. D-Glutamate <=> 5-Oxo-D-proline + H2O (R01583, EC 4.2.1.48). Catalysed by D-glutamate cyclase: DGLUCY (113909354).
- trans,trans-Farnesyl diphosphate <=> Squalene. 2 trans,trans-Farnesyl diphosphate + NADPH + H+ <=> Squalene + 2 Diphosphate + NADP+ (R06223, EC 2.5.1.21). Catalysed by farnesyl-diphosphate farnesyltransferase: FDFT1.
- Lanosterol <=> 4,4-Dimethyl-5alpha-cholesta-8,14,24-trien-3beta-ol. Lanosterol + 6 Reduced ferredoxin + 6 H+ + 3 Oxygen <=> 4,4-Dimethyl-5alpha-cholesta-8,14,24-trien-3beta-ol + Formate + 6 Oxidized ferredoxin + 4 H2O (R12323, EC 1.14.15.36). Catalysed by sterol 14alpha-demethylase: 113911015.
- Zymosterol <=> 5alpha-Cholesta-7,24-dien-3beta-ol (R04804, EC 5.3.3.5). Catalysed by cholestenol Delta-isomerase: EBP.
- Desmosterol <=> Cholesterol. Cholesterol + NADP+ <=> Desmosterol + H+ + NADPH (R01457, EC 1.3.1.72). Catalysed by Delta24-sterol reductase: DHCR24.
- 7-Dehydrodesmosterol <=> 7-Dehydrocholesterol. 7-Dehydrodesmosterol + NADPH + H+ <=> 7-Dehydrocholesterol + NADP+ (R07507, EC 1.3.1.72). Catalysed by Delta24-sterol reductase: DHCR24.
- Lathosterol <=> 5alpha-Cholesta-7,24-dien-3beta-ol. Lathosterol + NADP+ <=> 5alpha-Cholesta-7,24-dien-3beta-ol + NADPH + H+ (R05703, EC 1.3.1.72). Catalysed by Delta24-sterol reductase: DHCR24.
- 2-Methylpropanoyl-CoA <=> 2-Methylprop-2-enoyl-CoA. 2-Methylpropanoyl-CoA + Acceptor <=> 2-Methylprop-2-enoyl-CoA + Reduced acceptor (R02661, EC 1.3.8.1, 1.3.8.5, 1.3.8.7, 1.3.99.-). Catalysed by butyryl-CoA dehydrogenase: ACADS; acyl-CoA dehydrogenase: ACADM; short-chain 2-methylacyl-CoA dehydrogenase: ACADSB; isobutyryl-CoA dehydrogenase: ACAD8 (113914303).
- 2-Methylprop-2-enoyl-CoA <=> (S)-3-Hydroxyisobutyryl-CoA. 2-Methylprop-2-enoyl-CoA + H2O <=> (S)-3-Hydroxyisobutyryl-CoA (R04224, EC 4.2.1.17). Catalysed by enoyl-CoA hydratase: ECHS1; enoyl-CoA hydratase / 3-hydroxyacyl-CoA dehydrogenase / 3,2-trans-enoyl-CoA isomerase: EHHADH; enoyl-CoA hydratase / long-chain 3-hydroxyacyl-CoA dehydrogenase: HADHA.
- (S)-3-Hydroxyisobutyryl-CoA <=> (S)-3-Hydroxyisobutyrate. (S)-3-Hydroxyisobutyryl-CoA + H2O <=> CoA + (S)-3-Hydroxyisobutyrate (R05064, EC 3.1.2.4). Catalysed by 3-hydroxyisobutyryl-CoA hydrolase: HIBCH.
- (S)-3-Hydroxyisobutyrate <=> (S)-Methylmalonate semialdehyde. (S)-3-Hydroxyisobutyrate + NAD+ <=> (S)-Methylmalonate semialdehyde + NADH + H+ (R05066, EC 1.1.1.31). Catalysed by 3-hydroxyisobutyrate dehydrogenase: HIBADH (113911537), 113937588.
- (S)-Methylmalonate semialdehyde <=> Propanoyl-CoA. (S)-Methylmalonate semialdehyde + CoA + NAD+ <=> Propanoyl-CoA + CO2 + NADH + H+ (R00935, EC 1.2.1.27). Catalysed by malonate-semialdehyde dehydrogenase (acetylating) / methylmalonate-semialdehyde dehydrogenase: ALDH6A1.
- (S)-Methylmalonate semialdehyde <=> Methylmalonate. (S)-Methylmalonate semialdehyde + NAD+ + H2O <=> Methylmalonate + NADH + H+ (R03869, EC 1.2.1.3). Catalysed by aldehyde dehydrogenase (NAD+): ALDH2, 113917624, 113922238, ALDH1B1, ALDH16A1, ALDH3A2, 118356251, 118356790, 118357261; aldehyde dehydrogenase family 9 member A1: ALDH9A1; aldehyde dehydrogenase family 7 member A1: ALDH7A1.
- (S)-Methylmalonate semialdehyde <=> Methylmalonate. Methylmalonate + Hydrogen peroxide <=> (S)-Methylmalonate semialdehyde + Oxygen + H2O (R03871, EC 1.2.3.1). Catalysed by aldehyde oxidase: AOX1, 113919964, 113920864.
- (S)-Methylmalonate semialdehyde <=> L-3-Aminoisobutanoate. L-3-Aminoisobutanoate + 2-Oxoglutarate <=> (S)-Methylmalonate semialdehyde + L-Glutamate (R04188, EC 2.6.1.22). Catalysed by 4-aminobutyrate aminotransferase / (S)-3-amino-2-methylpropionate transaminase: ABAT.
- 2-Methylpropanoyl-CoA <=> [Dihydrolipoyllysine-residue (2-methylpropanoyl)transferase] S-(2-methylpropanoyl)dihydrolipoyllysine. 2-Methylpropanoyl-CoA + Enzyme N6-(dihydrolipoyl)lysine <=> CoA + [Dihydrolipoyllysine-residue (2-methylpropanoyl)transferase] S-(2-methylpropanoyl)dihydrolipoyllysine (R02662, EC 2.3.1.168). Catalysed by 2-oxoisovalerate dehydrogenase E2 component (dihydrolipoyl transacylase): DBT.
- (9Z,12Z,15Z)-Octadecatrienoic acid <=> Phosphatidylcholine. Phosphatidylcholine + H2O <=> 1-Acyl-sn-glycero-3-phosphocholine + (9Z,12Z,15Z)-Octadecatrienoic acid (R07859, EC 3.1.1.4). Catalysed by secretory phospholipase A2: PLA2G1B (113912807), PLA2G3 (113913331), 113915369, PLA2G12B (113923476), PLA2G12A (113924303), PLA2G2C (113927001), 113933017, PLA2G2F (113937702), PLA2G2D (113938253), PLA2G5 (113939618); phospholipase B1, membrane-associated: PLB1 (113938158); cytosolic phospholipase A2: PLA2G4D (113909202), PLA2G4F (113910110), PLA2G4E (113910160), PLA2G4A (113933605); calcium-independent phospholipase A2: PLA2G6 (113922061); HRAS-like suppressor 3: 113913759, PLAAT3 (113914323).
- Phosphatidylcholine <=> Phosphatidate. Phosphatidylcholine + H2O <=> Phosphatidate + Choline (R01310, EC 3.1.4.4). Catalysed by phospholipase D1/2: PLD2 (113908095), PLD1 (113916642); phospholipase D3/4: PLD4 (113909486), PLD3 (113935536).
- Phosphatidylcholine <=> Phosphatidylserine. Phosphatidylcholine + L-Serine <=> Phosphatidylserine + Choline (R07377). Catalysed by phosphatidylserine synthase 1: PTDSS1 (113930752).
- (9Z,12Z,15Z)-Octadecatrienoic acid <=> Phosphatidylcholine. Phosphatidylcholine + H2O <=> 2-Acyl-sn-glycero-3-phosphocholine + (9Z,12Z,15Z)-Octadecatrienoic acid (R07860, EC 3.1.1.32). Catalysed by HRAS-like suppressor 3: 113913759, PLAAT3.
- Phenylpyruvate <=> 2-Hydroxyphenylacetate. Phenylpyruvate + Oxygen <=> 2-Hydroxyphenylacetate + CO2 (R01372, EC 1.13.11.27). Catalysed by 4-hydroxyphenylpyruvate dioxygenase: HPD.
- Phenylpyruvate <=> 2-Hydroxy-3-phenylpropenoate (R01378, EC 5.3.2.1). Catalysed by phenylpyruvate tautomerase: MIF (113913194), 113917653, 113919476, 113925114.
- L-Phenylalanine <=> Phenylpyruvate. L-Phenylalanine + H2O + Oxygen <=> Phenylpyruvate + Ammonia + Hydrogen peroxide (R00689, EC 1.4.3.2). Catalysed by L-amino-acid oxidase: 113914518, IL4I1.
- Phenylacetic acid <=> Phenylacetaldehyde. Phenylacetaldehyde + NAD+ + H2O <=> Phenylacetic acid + NADH + H+ (R02536, EC 1.2.1.5). Catalysed by aldehyde dehydrogenase (NAD(P)+): ALDH3B1, ALDH3B2, ALDH3A1.
- Phenylacetic acid <=> Phenylacetaldehyde. Phenylacetaldehyde + NADP+ + H2O <=> Phenylacetic acid + NADPH + H+ (R02537, EC 1.2.1.5). Catalysed by aldehyde dehydrogenase (NAD(P)+): ALDH3B1, ALDH3B2, ALDH3A1.
- 3-Fumarylpyruvate <=> Fumarate + Pyruvate. 3-Fumarylpyruvate + H2O <=> Fumarate + Pyruvate (R01085, EC 3.7.1.5). Catalysed by acylpyruvate hydrolase: FAHD1 (113932473).
- Gentisate aldehyde <=> 2,5-Dihydroxybenzoate. 2,5-Dihydroxybenzoate + Hydrogen peroxide <=> Gentisate aldehyde + Oxygen + H2O (R02657, EC 1.2.3.1). Catalysed by aldehyde oxidase: AOX1, 113919964, 113920864.
- L-Phenylalanine <=> Phenethylamine. L-Phenylalanine <=> Phenethylamine + CO2 (R00699, EC 4.1.1.28). Catalysed by aromatic-L-amino-acid/L-tryptophan decarboxylase: DDC.
- L-Phenylalanine <=> L-Tyrosine. Tetrahydrobiopterin + L-Phenylalanine + Oxygen <=> Dihydrobiopterin + L-Tyrosine + H2O (R01795, EC 1.14.16.1). Catalysed by phenylalanine-4-hydroxylase: PAH (113922016).
- L-Tyrosine + 3,4-Dihydroxy-L-phenylalanine <=> Dopaquinone. 3,4-Dihydroxy-L-phenylalanine + L-Tyrosine + Oxygen <=> Dopaquinone + 3,4-Dihydroxy-L-phenylalanine + H2O (R02078, EC 1.14.18.1). Catalysed by tyrosinase: TYR.
- 3-(4-Hydroxyphenyl)pyruvate <=> 2-Hydroxy-3-(4-hydroxyphenyl)propenoate (R03342, EC 5.3.2.1). Catalysed by phenylpyruvate tautomerase: MIF, 113917653, 113919476, 113925114.
- 4-Hydroxyphenylacetaldehyde <=> 4-Hydroxyphenylacetate. 4-Hydroxyphenylacetaldehyde + NAD+ + H2O <=> 4-Hydroxyphenylacetate + NADH + H+ (R02695, EC 1.2.1.5). Catalysed by aldehyde dehydrogenase (NAD(P)+): ALDH3B1, ALDH3B2, ALDH3A1.
- 4-Hydroxyphenylacetaldehyde <=> 4-Hydroxyphenylacetate. 4-Hydroxyphenylacetaldehyde + NADP+ + H2O <=> 4-Hydroxyphenylacetate + NADPH + H+ (R02697, EC 1.2.1.5). Catalysed by aldehyde dehydrogenase (NAD(P)+): ALDH3B1, ALDH3B2, ALDH3A1.
- Mandelonitrile <=> Prunasin. Prunasin + H2O <=> Mandelonitrile + D-Glucose (R02558, EC 3.2.1.21). Catalysed by beta-glucosidase: 113925612.
- Prunasin <=> Amygdalin. Prunasin + D-Glucose <=> Amygdalin + H2O (R02985, EC 3.2.1.21). Catalysed by beta-glucosidase: 113925612.
- Quercetin <=> Isoquercitrin. Isoquercitrin + H2O <=> Quercetin + beta-D-Glucose (R13065, EC 3.2.1.21). Catalysed by beta-glucosidase: 113925612.
- 4-Coumaryl alcohol <=> p-Hydroxyphenyl lignin (R04007, EC 1.11.1.7). Catalysed by peroxiredoxin 6: PRDX6 (113932617).
- Coniferyl alcohol <=> Guaiacyl lignin (R02596, EC 1.11.1.7). Catalysed by peroxiredoxin 6: PRDX6.
- Sinapyl alcohol <=> Syringyl lignin (R03919, EC 1.11.1.7). Catalysed by peroxiredoxin 6: PRDX6.
- cis-Aconitate <=> Itaconate. cis-Aconitate <=> Itaconate + CO2 (R02243, EC 4.1.1.6). Catalysed by aconitate decarboxylase: ACOD1 (113919335).
- Citrate <=> beta-Citryl-L-glutamate. ATP + Citrate + L-Glutamate <=> ADP + Orthophosphate + beta-Citryl-L-glutamate (R10677, EC 6.3.1.17). Catalysed by beta-citrylglutamate/N-acetylaspartylglutamate synthase: RIMKLB (113921819).
- 3-Phospho-D-glyceroyl phosphate <=> 2,3-Bisphospho-D-glycerate (R01662, EC 5.4.2.4). Catalysed by bisphosphoglycerate/phosphoglycerate mutase: BPGM.
- 2,3-Bisphospho-D-glycerate <=> 3-Phospho-D-glycerate. 2,3-Bisphospho-D-glycerate + Protein histidine <=> 3-Phospho-D-glycerate + Protein N(tau)-phospho-L-histidine (R01516, EC 5.4.2.11). Catalysed by bisphosphoglycerate/phosphoglycerate mutase: BPGM.
- 2,3-Bisphospho-D-glycerate <=> 2-Phospho-D-glycerate. 2,3-Bisphospho-D-glycerate + H2O <=> 2-Phospho-D-glycerate + Orthophosphate (R09532, EC 3.1.3.80). Catalysed by multiple inositol-polyphosphate phosphatase / 2,3-bisphosphoglycerate 3-phosphatase: MINPP1 (113923617).
- D-Ribulose 5-phosphate <=> D-Ribulose. ATP + D-Ribulose <=> ADP + D-Ribulose 5-phosphate (R01526, EC 2.7.1.47). Catalysed by D-ribulokinase: FGGY (113910525).
- GTP <=> GMP. GTP + H2O <=> GMP + Diphosphate (R00426, EC 3.6.1.9). Catalysed by ectonucleotide pyrophosphatase/phosphodiesterase family member 1/3: ENPP3, ENPP1.
- GMP <=> GDP. GDP + H2O <=> GMP + Orthophosphate (R00328, EC 3.6.1.5, 3.6.1.6). Catalysed by apyrase: ENTPD3, ENTPD1, ENTPD8; ectonucleoside triphosphate diphosphohydrolase 5/6: ENTPD6 (113937882); ectonucleoside triphosphate diphosphohydrolase 4: ENTPD4 (113925043).
- GDP <=> GTP. GTP + H2O <=> GDP + Orthophosphate (R00335, EC 3.6.1.5). Catalysed by apyrase: ENTPD3, ENTPD1, ENTPD8.
- Guanosine 3'-diphosphate 5'-triphosphate <=> Guanosine 3',5'-bis(diphosphate). Guanosine 3'-diphosphate 5'-triphosphate + H2O <=> Guanosine 3',5'-bis(diphosphate) + Orthophosphate (R03409, EC 3.6.1.11). Catalysed by exopolyphosphatase: PRUNE1 (113928956).
- Guanosine 3',5'-bis(diphosphate) <=> GDP. Guanosine 3',5'-bis(diphosphate) + H2O <=> GDP + Diphosphate (R00336, EC 3.1.7.2). Catalysed by guanosine-3',5'-bis(diphosphate) 3'-pyrophosphohydrolase: HDDC3 (113909913).
- GDP <=> GTP. GTP + Pyruvate <=> GDP + Phosphoenolpyruvate (R00430, EC 2.7.1.40). Catalysed by pyruvate kinase: PKM, 113922102, 113934729; pyruvate kinase isozymes R/L: PKLR.

The pathway described above: Metabolic pathways - Zalophus californianus (California sea lion)
KEGG pathway zca01100
